Streptomycin biosynthesis - Francisella tularensis subsp. novicida F6168
KEGG pathway ftd00521
Organism: Francisella tularensis subsp. novicida F6168 (Prokaryotes > Bacteria > other Gammaproteobacteria > Francisella)
Genes are placed on KEGG's reference pathway by orthology. The organism may not use every step.
Class: Metabolism > Biosynthesis of other secondary metabolites

## dTDP-L-Rha biosynthesis, Glc-1P => dTDP-L-Rha (module M00793, partly present)
1. D-Glucose 1-phosphate => dTDP-glucose. dTTP + D-Glucose 1-phosphate <=> Diphosphate + dTDP-glucose (R02328, EC 2.7.7.24). Catalysed by glucose-1-phosphate thymidylyltransferase: rfbA (AS84_1089).
2. dTDP-glucose => dTDP-4-oxo-6-deoxy-D-glucose. dTDP-glucose <=> dTDP-4-oxo-6-deoxy-D-glucose + H2O (R06513, EC 4.2.1.46). Catalysed by dTDP-glucose 4,6-dehydratase: rfbB (AS84_1091).
3. dTDP-4-oxo-6-deoxy-D-glucose => dTDP-4-dehydro-beta-L-rhamnose. Reaction R06514. No gene is listed for this step.
4. dTDP-4-dehydro-beta-L-rhamnose => dTDP-L-rhamnose. Reaction R02777. No gene is listed for this step.

## Further reactions
* D-Glucose 1-phosphate <=> D-Glucose 6-phosphate (R08639, EC 5.4.2.2). Catalysed by phosphoglucomutase: pgm (AS84_172).
* 1D-myo-Inositol 3-phosphate => myo-Inositol. 1D-myo-Inositol 3-phosphate + H2O <=> myo-Inositol + Orthophosphate (R01187, EC 3.1.3.25). Catalysed by myo-inositol-1(or 4)-monophosphatase: AS84_1167.
* D-Glucose => D-Glucose 6-phosphate. ATP + D-Glucose <=> ADP + D-Glucose 6-phosphate (R00299, EC 2.7.1.2). Catalysed by glucokinase: AS84_1730, AS84_59, AS84_58.
